Cardiolipin Biosynthesis CL(a-13:0/i-20:0/i-19:0/i-19:0) (SMP0048079, PW048985)

Organism: Homo sapiens
Category: Disease

Summary
Cardiolipin (CL) is an important component of the inner mitochondrial membrane where it constitutes about 20% of the total lipid composition. It is essential for the optimal function of numerous enzymes that are involved in mitochondrial energy metabolism. (Wikipedia) Cardiolipin biosynthesis occurs mainly in the mitochondria, but there also exists an alternative synthesis route for CDP-diacylglycerol that takes place in the endoplasmic reticulum. This second route may supplement this pathway. All membrane-localized enzymes are coloured dark green in the image. First, dihydroxyacetone phosphate (or glycerone phosphate) from glycolysis is used by the cytosolic enzyme glycerol-3-phosphate dehydrogenase [NAD(+)] to synthesize sn-glycerol 3-phosphate. Second, the mitochondrial outer membrane enzyme glycerol-3-phosphate acyltransferase esterifies an acyl-group to the sn-1 position of sn-glycerol 3-phosphate to form 1-acyl-sn-glycerol 3-phosphate (lysophosphatidic acid or LPA). Third, the enzyme 1-acyl-sn-glycerol-3-phosphate acyltransferase converts LPA into phosphatidic acid (PA or 1,2-diacyl-sn-glycerol 3-phosphate) by esterifying an acyl-group to the sn-2 position of the glycerol backbone. PA is then transferred to the inner mitochondrial membrane to continue cardiolipin synthesis. Fourth, magnesium-dependent phosphatidate cytidylyltransferase catalyzes the conversion of PA into CDP-diacylglycerol. Fifth, CDP-diacylglycerol--glycerol-3-phosphate 3-phosphatidyltransferase synthesizes phosphatidylglycerophosphate (PGP). Sixth, phosphatidylglycerophosphatase and protein-tyrosine phosphatase dephosphorylates PGP to form phosphatidylglycerol (PG). Last, cardiolipin synthase catalyzes the synthesis of cardiolipin by transferring a phosphatidyl group from a second CDP-diacylglycerol to PG. It requires a divalent metal cation cofactor. Newly synthesized cardiolipins undergo remodeling, a process carried out by the enzyme tafazzin. A mutated tafazzin gene disrupts this post-synthetic remodeling and causes Barth syndrome (BTHS), an X-linked human disease (PMID: 16973164). BTHS patients seem to lack acyl specificity and consequently, many potential cardiolipin species can exist (PMID: 16226238).

Proteins
Phosphatidate cytidylyltransferase 2 (CDS2, O95674); Cardiolipin synthase (CRLS1, Q9UJA2); CDP-diacylglycerol--glycerol-3-phosphate 3-phosphatidyltransferase, mitochondrial (PGS1, Q32NB8); Glycerol-3-phosphate acyltransferase 1, mitochondrial (GPAM, Q9HCL2); Glycerol-3-phosphate dehydrogenase [NAD(+)], cytoplasmic (GPD1, P21695); Phosphatidylglycerophosphatase and protein-tyrosine phosphatase 1 (PTPMT1, Q8WUK0); 1-acyl-sn-glycerol-3-phosphate acyltransferase epsilon (AGPAT5, Q9NUQ2)

Metabolites
Anteisotridecanoyl-CoA; CDP-DG(a-13:0/i-20:0); CDP-DG(i-19:0/i-19:0); CL(a-13:0/i-20:0/i-19:0/i-19:0); Coenzyme A; Cytidine monophosphate; Cytidine triphosphate; Dihydroxyacetone phosphate; Glycerol 3-phosphate; Hydrogen Ion; Isoeicosanoyl-CoA; LPA(a-13:0/0:0); NAD; NADH; PA(a-13:0/i-20:0); PG(a-13:0/i-20:0); PGP(a-13:0/i-20:0); Phosphate; Pyrophosphate; Water

Steps
1. NADH + Dihydroxyacetone phosphate + Hydrogen Ion => NAD + Glycerol 3-phosphate; catalyst: Glycerol-3-phosphate dehydrogenase [NAD(+)], cytoplasmic (GPD1)
2. Anteisotridecanoyl-CoA + Glycerol 3-phosphate => Coenzyme A + LPA(a-13:0/0:0); catalyst: Glycerol-3-phosphate acyltransferase 1, mitochondrial (GPAM)
3. LPA(a-13:0/0:0) + Isoeicosanoyl-CoA => Coenzyme A + PA(a-13:0/i-20:0); catalyst: 1-acyl-sn-glycerol-3-phosphate acyltransferase epsilon (AGPAT5)
4. Cytidine triphosphate + PA(a-13:0/i-20:0) => CDP-DG(a-13:0/i-20:0) + Pyrophosphate; catalyst: Phosphatidate cytidylyltransferase 2 (CDS2); EC 2.7.7.41
5. CDP-DG(a-13:0/i-20:0) + Glycerol 3-phosphate => Cytidine monophosphate + PGP(a-13:0/i-20:0); catalyst: CDP-diacylglycerol--glycerol-3-phosphate 3-phosphatidyltransferase, mitochondrial (PGS1); EC 2.7.8.5
6. Water + PGP(a-13:0/i-20:0) => PG(a-13:0/i-20:0) + Phosphate; catalyst: Phosphatidylglycerophosphatase and protein-tyrosine phosphatase 1 (PTPMT1)
7. PG(a-13:0/i-20:0) + CDP-DG(i-19:0/i-19:0) => Cytidine monophosphate + CL(a-13:0/i-20:0/i-19:0/i-19:0); catalyst: Cardiolipin synthase (CRLS1)

Linked pathways
Glycolysis via Dihydroxyacetone phosphate

References
PMID 16678169, PMID 21173190, PMID 22409430, PMID 18238778, PMID 16460752, PMID 24549054, PMID 7772607, PMID 14702039, PMID 17974005